One subsystem of 28131.19 (emmamglass/ProbioticsAndWomensHealth), a genome-scale metabolic model of Prevotella intermedia: 3 reactions and 5 genes.
The model file names no subsystems; reactions are grouped by the subsystem or pathway that their identifiers have in BiGG, VMH, KEGG or MetaCyc, so a group may be only a fragment of its pathway.
The model names genes by KEGG entries, such as pit:PIN17_A0726. These are probably homologs, not this organism's own genes.

1. Itaconate--CoA ligase (ADP-forming), EC 6.2.1.5
   Itaconate + ATP + CoA ⇌ Itaconyl-CoA + ADP + Phosphate  (cytosol)
   Genes: pit:PIN17_A0726 or pit:PIN17_A0725

2. L-threo-3-Methylaspartate carboxy-aminomethylmutase, EC 5.4.99.1
   L-threo-3-Methylaspartate ⇌ L-Glutamate  (cytosol)
   Genes: pit:PIN17_0464 or pit:PIN17_0466

3. L-threo-3-Methylaspartate ammonia-lyase, EC 4.3.1.2
   L-threo-3-Methylaspartate → Mesaconate + NH3  (cytosol)
   Genes: pit:PIN17_0467

Subsystem: C5-Branched dibasic acid metabolism